Growth in Saccharomyces cerevisiae S288C
Subsystem of Model Exported from COBRA Toolbox (hongzhonglu/yeast_GEM_multi_omics_analysis), a genome-scale metabolic model of Saccharomyces cerevisiae S288C. It holds 9 reactions.

1. lipid pseudoreaction - merge (r_2108)
   lipid backbone + lipid chain -> lipid  (cytoplasm)
   Note: pseudo-reaction part of the SLIMEr formalism (PR #112); units in mg/gDWh

2. biomass pseudoreaction (r_4041)
   55.3 ATP + 55.3 H2O + lipid + protein + carbohydrate + RNA + DNA + cofactor + ion -> 55.3 ADP + biomass + 55.3 H+ + 55.3 phosphate  (cytoplasm)

3. non-growth associated maintenance reaction (r_4046)
   ATP + H2O -> ADP + H+ + phosphate  (cytoplasm)

4. protein pseudoreaction (r_4047)
   0.527012 Ala-tRNA(Ala) + 0.184592 Arg-tRNA(Arg) + 0.11682 Asn-tRNA(Asn) + 0.341731 Asp-tRNA(Asp) + 0.00758126 Cys-tRNA(Cys) + 0.12107 Gln-tRNA(Gln) + 0.34667 Glu-tRNA(Glu) + 0.333575 Gly-tRNA(Gly) + 0.0761572 His-tRNA(His) + 0.22135 Ile-tRNA(Ile) + 0.340467 Leu-tRNA(Leu) + 0.328751 Lys-tRNA(Lys) + 0.0582379 Met-tRNA(Met) + 0.153808 Phe-tRNA(Phe) + 0.189187 Pro-tRNA(Pro) + 0.212964 Ser-tRNA(Ser) + 0.219857 Thr-tRNA(Thr) + 0.0326224 Trp-tRNA(Trp) + 0.117165 Tyr-tRNA(Tyr) + 0.30394 Val-tRNA(Val) -> 0.527012 tRNA(Ala) + 0.184592 tRNA(Arg) + 0.11682 tRNA(Asn) + 0.341731 tRNA(Asp) + 0.00758126 tRNA(Cys) + 0.12107 tRNA(Gln) + 0.34667 tRNA(Glu) + 0.333575 tRNA(Gly) + 0.0761572 tRNA(His) + 0.22135 tRNA(Ile) + 0.340467 tRNA(Leu) + 0.328751 tRNA(Lys) + 0.0582379 tRNA(Met) + 0.153808 tRNA(Phe) + 0.189187 tRNA(Pro) + 0.212964 tRNA(Ser) + 0.219857 tRNA(Thr) + 0.0326224 tRNA(Trp) + 0.117165 tRNA(Tyr) + 0.30394 tRNA(Val) + protein  (cytoplasm)

5. carbohydrate pseudoreaction (r_4048)
   0.748515 (1->3)-beta-D-glucan + 0.250092 (1->6)-beta-D-glucan + 0.361415 glycogen + 0.71094 mannan + 0.138276 trehalose -> carbohydrate  (cytoplasm)

6. RNA pseudoreaction (r_4049)
   0.0445348 AMP + 0.0432762 CMP + 0.0445348 GMP + 0.0579921 UMP -> RNA  (cytoplasm)

7. DNA pseudoreaction (r_4050)
   0.0036 dAMP + 0.0024 dCMP + 0.0024 dGMP + 0.0036 dTMP -> DNA  (cytoplasm)

8. cofactor pseudoreaction (r_4598)
   0.00019 CoA + 1e-05 FAD + 0.00265 NAD + 0.00015 NADH + 0.00057 NADP(+) + 0.0027 NADPH + 0.00099 riboflavin + 1.2e-06 TDP + 6.34e-05 THF + 1e-06 heme a -> cofactor  (cytoplasm)
   Note: added for BiomassUpdate (PR #174)

9. ion pseudoreaction (r_4599)
   3.04e-05 iron(2+) + 0.00363 potassium + 0.00397 sodium + 0.02 sulphate + 0.00129 chloride + 0.00273 Mn(2+) + 0.000748 Zn(2+) + 0.000217 Ca(2+) + 0.00124254 Mg(2+) + 0.000659 Cu2(+) -> ion  (cytoplasm)
   Note: added for BiomassUpdate (PR #174)